# Cardiolipin Biosynthesis CL(11:0/14:0/i-20:0/i-24:0) (PW260485)

Organism: Mus musculus
Category: Metabolic
Propagated by homology from PW185985

## Summary
Cardiolipin (CL) is an important component of the inner mitochondrial membrane where it constitutes about 20% of the total lipid composition. It is essential for the optimal function of numerous enzymes that are involved in mitochondrial energy metabolism (Wikipedia). Cardiolipin biosynthesis occurs mainly in the mitochondria, but there also exists an alternative synthesis route for CDP-diacylglycerol that takes place in the endoplasmic reticulum. This second route may supplement this pathway. All membrane-localized enzymes are coloured dark green in the image. First, dihydroxyacetone phosphate (or glycerone phosphate) from glycolysis is used by the cytosolic enzyme glycerol-3-phosphate dehydrogenase [NAD(+)] to synthesize sn-glycerol 3-phosphate. Second, the mitochondrial outer membrane enzyme glycerol-3-phosphate acyltransferase esterifies an acyl-group to the sn-1 position of sn-glycerol 3-phosphate to form 1-acyl-sn-glycerol 3-phosphate (lysophosphatidic acid or LPA). Third, the enzyme 1-acyl-sn-glycerol-3-phosphate acyltransferase converts LPA into phosphatidic acid (PA or 1,2-diacyl-sn-glycerol 3-phosphate) by esterifying an acyl-group to the sn-2 position of the glycerol backbone. PA is then transferred to the inner mitochondrial membrane to continue cardiolipin synthesis. Fourth, magnesium-dependent phosphatidate cytidylyltransferase catalyzes the conversion of PA into CDP-diacylglycerol. Fifth, CDP-diacylglycerol--glycerol-3-phosphate 3-phosphatidyltransferase synthesizes phosphatidylglycerophosphate (PGP). Sixth, phosphatidylglycerophosphatase and protein-tyrosine phosphatase dephosphorylates PGP to form phosphatidylglycerol (PG). Last, cardiolipin synthase catalyzes the synthesis of cardiolipin by transferring a phosphatidyl group from a second CDP-diacylglycerol to PG. It requires a divalent metal cation cofactor.

## Reactions among these elements
1. Dihydroxyacetone phosphate + NADH => Glycerol 3-phosphate + NAD; enzyme: Glycerol-3-phosphate dehydrogenase [NAD(+)], cytoplasmic (Gpd1)

## Proteins
Glycerol-3-phosphate dehydrogenase [NAD(+)], cytoplasmic (Gpd1, P13707); Glycerol-3-phosphate dehydrogenase [NAD(+)], cytoplasmic (Gpd1, Q5DTS5); 1-Acyl-sn-glycerol-3-phosphate acyltransferase epsilon (Agpat5, Q9D1E8); 1-acyl-sn-glycerol-3-phosphate acyltransferase epsilon (Agpat5, Q8CGN6); Phosphatidate cytidylyltransferase 2 (Cds2, Q99L43); Phosphatidate cytidylyltransferase 2 (Cds2, Q6NSU1); CDP-diacylglycerol--glycerol-3-phosphate 3-phosphatidyltransferase, mitochondrial (Pgs1, Q8BHF7); CDP-diacylglycerol--glycerol-3-phosphate 3-phosphatidyltransferase, mitochondrial (Pgs1, Q8R4R7); Phosphatidylglycerophosphatase and protein-tyrosine phosphatase 1 (Ptpmt1, Q66GT5); Phosphatidylglycerophosphatase and protein-tyrosine phosphatase 1 (Ptpmt1, Q9D622); Glycerol-3-phosphate acyltransferase; Cardiolipin synthase

## Genes in the diagram
Gpam, Crls1

## Metabolites
CDP-DG(i-20:0/i-24:0); Coenzyme A; Cytidine monophosphate; Cytidine triphosphate; Dihydroxyacetone phosphate; Glycerol 3-phosphate; Hydrogen Ion; NAD; NADH; PG(16:0/16:0); Phosphate; Pyrophosphate; Tetradecanoyl-CoA ; Undecanoyl-CoA; Water